Propanoate metabolism in Homo sapiens
Subsystem of blankName (saracardoso/Metabolic_Models), a genome-scale metabolic model of Homo sapiens. It holds 21 reactions and 45 genes.

reaction | equation | compartment | EC | gene rule | PMID
MAR00153 | ATP + CoA + propanoate -> AMP + PPi + propanoyl-CoA | cytosol | 6.2.1.17, 6.2.1.1, 3.1.2.2 | ACSS3 or ACSS2 or ACSS1 | 11013297, 11013297, 10843999, 11150295, 1924964, 2009071, 7341659 Closed in the default model.
MAR04331 | AMP + H+ + propanoyl-CoA -> CoA + propinol adenylate | cytosol | 6.2.1.17, 6.2.1.1 | ACSS3 or ACSS2 or ACSS1 | 10843999, 1924964, 2009071, 2884217, 7341659 Closed in the default model.
MAR08078 | H2O + OAA + propanoyl-CoA -> 2-methylcitrate + CoA + H+ | cytosol | - | - | -
MAR03800 | 2-oxobutyrate + CoA + NAD+ -> CO2 + NADH + propanoyl-CoA | mitochondria | 1.2.7.2 | BCKDHB and DLD and DBT and BCKDHA | 2649080, 283398, 3718468, 9381974
MAR03212 | FAD + propanoyl-CoA -> acrylyl-CoA + FADH2 | mitochondria | 1.3.99.3 | ACAD10 or ACADM or ACADS or ACAD8 or ACAD9 or ACADSB or ACAD11 | - Closed in the default model.
MAR03797 | AMP + PPi + propanoyl-CoA -> ATP + CoA + propanoate | mitochondria | 6.2.1.17 | ACSS3 or ACSS2 or ACSS1 | 10843999, 11150295, 1924964, 2009071, 7341659 Closed in the default model.
MAR04460 | ATP + H+ + propanoate -> PPi + propinol adenylate | mitochondria | 6.2.1.1, 6.2.1.17 | ACSS3 or ACSS2 or ACSS1 | 10843999, 1924964, 2009071, 2884217, 7341659 Closed in the default model.
MAR11486: Formation of 2-Methyl-3-Oxo-Valeryl Coa | 2 propanoyl-CoA <-> CoA + 2-Methyl-3-Oxo-Valeryl Coenzyme A | mitochondria | 2.3.1.9 | ACAT1 | -
MAR11487: Formation of 2-Methyl-3-Oxo-Valerate | H2O + 2-Methyl-3-Oxo-Valeryl Coenzyme A -> CoA + H+ + 2-Methyl-3-Oxo-Valerate | mitochondria | - | - | -
MAR04105 | H+ + malonyl-CoA -> acetyl-CoA + CO2 | cytosol | 4.1.1.9 | MLYCD | 101148, 10455107, 15003260, 4180063, 4731972, 5578610, 9869665 Closed in the default model.
MAR04106 | H+ + malonyl-CoA -> acetyl-CoA + CO2 | mitochondria | 4.1.1.9 | MLYCD | 101148, 10455107, 15003260, 4180063, 4731972, 5578610, 9869665
MAR04107 | H+ + malonyl-CoA -> acetyl-CoA + CO2 | peroxisome | 4.1.1.9 | MLYCD | 101148, 10455107, 15003260, 4180063, 4731972, 5578610, 9869665 Closed in the default model.
MAR04459 | ATP + H+ + propanoate -> PPi + propinol adenylate | cytosol | 6.2.1.1, 6.2.1.17 | ACSS3 or ACSS2 or ACSS1 | 10843999, 1924964, 2009071, 2884217, 7341659 Closed in the default model.
MAR04464 | acetoacetate + H+ -> acetone + CO2 | mitochondria | 4.1.1.4 | - | 4076528, 4624981, 963888
MAR04741 | 3-hydroxypropionyl-CoA + H2O -> CoA + H+ + hydracrylate | mitochondria | 3.1.2.4 | HIBCH | 10989434, 8188708, 8824301
MAR04497 | hydracrylate + NAD+ -> 3-oxopropanoate + H+ + NADH | mitochondria | 1.1.1.59 | DHCR24 | 13672942
MAR04282 | 3-oxopropanoate + CoA + NAD+ -> acetyl-CoA + CO2 + NADH | mitochondria | 1.2.1.18, 1.2.1.27 | ALDH6A1 | 10989432, 1527093, 2768248, 4285894
MAR09803 | 2 H+ + malonyl-CoA + NADPH -> H2O + NADP+ + 3-oxopropionyl-CoA | mitochondria | - | - | - Closed in the default model.
MAR09804 | 3-hydroxypropionyl-CoA + NADP+ -> H+ + NADPH + 3-oxopropionyl-CoA | mitochondria | 1.1.1.- | HSD17B14 or HSD3B7 or DHRS2 or HTATIP2 or RDH10 or MDH1B or RDH12 or CBR4 or CTBP1 or RDH13 or BDH2 or HSD11B1L or SDR9C7 or SDR16C5 or HSD11B2 or SDR42E2 or SDR42E1 or WWOX or AKR1C1 or ADH5 or AKR1B10 or HSD17B11 or AKR1C4 or HSD17B8 or AKR1B15 or RDH14 | - Closed in the default model.
MAR11394: Acetate Coenzyme A Ligase (ADP-Forming) | ATP + CoA + propanoate -> ADP + Pi + propanoyl-CoA | cytosol | 6.2.1.13 | ACSS2 | 10843999 Closed in the default model.
MAR11489: Formation of 2-Methyl-3-Hydroxy-Valerate | H+ + NADH + 2-Methyl-3-Oxo-Valerate <-> NAD+ + 2-Methyl-3-Hydroxy-Valerate | cytosol | - | - | -